Cardiolipin Biosynthesis CL(22:5(4Z,7Z,10Z,13Z,16Z)/18:2(9Z,12Z)/22:5(7Z,10Z,13Z,16Z,19Z)/20:4(5Z,8Z,11Z,14Z)) (SMP0029947, PW030824)

Organism: Homo sapiens
Category: Metabolic

Reactions:
1. NADH + Dihydroxyacetone phosphate + Hydrogen Ion => NAD + Glycerol 3-phosphate; enzyme: Glycerol-3-phosphate dehydrogenase [NAD(+)], cytoplasmic (GPD1)
2. Osbondoyl-CoA + Glycerol 3-phosphate => Coenzyme A + LPA(22:5(4Z,7Z,10Z,13Z,16Z)/0:0); enzyme: Glycerol-3-phosphate acyltransferase 1, mitochondrial (GPAM)
3. Linoleoyl-CoA + LPA(22:5(4Z,7Z,10Z,13Z,16Z)/0:0) => PA(22:5(4Z,7Z,10Z,13Z,16Z)/18:2(9Z,12Z)) + Coenzyme A; enzyme: 1-acyl-sn-glycerol-3-phosphate acyltransferase epsilon (AGPAT5)
4. PA(22:5(4Z,7Z,10Z,13Z,16Z)/18:2(9Z,12Z)) + Cytidine triphosphate => CDP-DG(22:5(4Z,7Z,10Z,13Z,16Z)/18:2(9Z,12Z)) + Pyrophosphate; enzyme: Phosphatidate cytidylyltransferase 2 (CDS2); EC 2.7.7.41
5. CDP-DG(22:5(4Z,7Z,10Z,13Z,16Z)/18:2(9Z,12Z)) + Glycerol 3-phosphate => Cytidine monophosphate + PGP(22:5(4Z,7Z,10Z,13Z,16Z)/18:2(9Z,12Z)); enzyme: CDP-diacylglycerol--glycerol-3-phosphate 3-phosphatidyltransferase, mitochondrial (PGS1); EC 2.7.8.5
6. Water + PGP(22:5(4Z,7Z,10Z,13Z,16Z)/18:2(9Z,12Z)) => PG(22:5(4Z,7Z,10Z,13Z,16Z)/18:2(9Z,12Z)) + Phosphate; enzyme: Phosphatidylglycerophosphatase and protein-tyrosine phosphatase 1 (PTPMT1)
7. CDP-DG(22:5(7Z,10Z,13Z,16Z,19Z)/20:4(5Z,8Z,11Z,14Z)) + PG(22:5(4Z,7Z,10Z,13Z,16Z)/18:2(9Z,12Z)) => CL(22:5(4Z,7Z,10Z,13Z,16Z)/18:2(9Z,12Z)/22:5(7Z,10Z,13Z,16Z,19Z)/20:4(5Z,8Z,11Z,14Z)) + Cytidine monophosphate; enzyme: Cardiolipin synthase (CRLS1)

Linked pathways:
Glycolysis via Dihydroxyacetone phosphate

Proteins:
Phosphatidate cytidylyltransferase 2 (CDS2, O95674); Cardiolipin synthase (CRLS1, Q9UJA2); CDP-diacylglycerol--glycerol-3-phosphate 3-phosphatidyltransferase, mitochondrial (PGS1, Q32NB8); Glycerol-3-phosphate acyltransferase 1, mitochondrial (GPAM, Q9HCL2); Glycerol-3-phosphate dehydrogenase [NAD(+)], cytoplasmic (GPD1, P21695); Phosphatidylglycerophosphatase and protein-tyrosine phosphatase 1 (PTPMT1, Q8WUK0); 1-acyl-sn-glycerol-3-phosphate acyltransferase epsilon (AGPAT5, Q9NUQ2)

Metabolites:
CDP-DG(22:5(4Z,7Z,10Z,13Z,16Z)/18:2(9Z,12Z)); CDP-DG(22:5(7Z,10Z,13Z,16Z,19Z)/20:4(5Z,8Z,11Z,14Z)); CL(22:5(4Z,7Z,10Z,13Z,16Z)/18:2(9Z,12Z)/22:5(7Z,10Z,13Z,16Z,19Z)/20:4(5Z,8Z,11Z,14Z)); Coenzyme A; Cytidine monophosphate; Cytidine triphosphate; Dihydroxyacetone phosphate; Glycerol 3-phosphate; Hydrogen Ion; LPA(22:5(4Z,7Z,10Z,13Z,16Z)/0:0); Linoleoyl-CoA; NAD; NADH; Osbondoyl-CoA; PA(22:5(4Z,7Z,10Z,13Z,16Z)/18:2(9Z,12Z)); PG(22:5(4Z,7Z,10Z,13Z,16Z)/18:2(9Z,12Z)); PGP(22:5(4Z,7Z,10Z,13Z,16Z)/18:2(9Z,12Z)); Phosphate; Pyrophosphate; Water

Description:
Cardiolipin (CL) is an important component of the inner mitochondrial membrane where it constitutes about 20% of the total lipid composition. It is essential for the optimal function of numerous enzymes that are involved in mitochondrial energy metabolism. (Wikipedia) Cardiolipin biosynthesis occurs mainly in the mitochondria, but there also exists an alternative synthesis route for CDP-diacylglycerol that takes place in the endoplasmic reticulum. This second route may supplement this pathway. All membrane-localized enzymes are coloured dark green in the image. First, dihydroxyacetone phosphate (or glycerone phosphate) from glycolysis is used by the cytosolic enzyme glycerol-3-phosphate dehydrogenase [NAD(+)] to synthesize sn-glycerol 3-phosphate. Second, the mitochondrial outer membrane enzyme glycerol-3-phosphate acyltransferase esterifies an acyl-group to the sn-1 position of sn-glycerol 3-phosphate to form 1-acyl-sn-glycerol 3-phosphate (lysophosphatidic acid or LPA). Third, the enzyme 1-acyl-sn-glycerol-3-phosphate acyltransferase converts LPA into phosphatidic acid (PA or 1,2-diacyl-sn-glycerol 3-phosphate) by esterifying an acyl-group to the sn-2 position of the glycerol backbone. PA is then transferred to the inner mitochondrial membrane to continue cardiolipin synthesis. Fourth, magnesium-dependent phosphatidate cytidylyltransferase catalyzes the conversion of PA into CDP-diacylglycerol. Fifth, CDP-diacylglycerol--glycerol-3-phosphate 3-phosphatidyltransferase synthesizes phosphatidylglycerophosphate (PGP). Sixth, phosphatidylglycerophosphatase and protein-tyrosine phosphatase dephosphorylates PGP to form phosphatidylglycerol (PG). Last, cardiolipin synthase catalyzes the synthesis of cardiolipin by transferring a phosphatidyl group from a second CDP-diacylglycerol to PG. It requires a divalent metal cation cofactor.

References:
PMID 16678169, PMID 21173190, PMID 22409430, PMID 18238778, PMID 16460752, PMID 24549054, PMID 7772607, PMID 14702039, PMID 17974005